Terpenoid backbone biosynthesis in Francisella tularensis subsp. tularensis str. SCHU S4 substr. NR-28534
Subsystem of 1341656.4 (emmamglass/Bacterial_Pathogens_GENRE_Database), a genome-scale metabolic model of Francisella tularensis subsp. tularensis str. SCHU S4 substr. NR-28534. It holds 11 reactions and 10 genes.
The model file names no subsystems; reactions are grouped by the subsystem or pathway that their identifiers have in BiGG, VMH, KEGG or MetaCyc, so a group may be only a fragment of its pathway.
Identifiers like ftu:FTT_0271 are KEGG genes, often of other species, which seem to stand in for this genome's matching genes.

1. Cdp-Me Kinase, EC 2.7.1.148
   ATP + 4--cytidine5-diphospho-2-C-methyl-D-erythritol ⇌ 2-phospho-4--cytidine5-diphospho-2-C-methyl-D-erythritol + ADP + H+  (cytosol)
   Genes: ftu:FTT_0271

2. CAAX protease, EC 3.4.22.-, 3.4.24.84
   S-Farnesyl protein + H2O ⇌ Protein C-terminal S-farnesyl-L-cysteine + Peptide  (cytosol)
   Genes: arc:ABLL_1479

3. 1-Deoxy-D-xylulose-5-phosphate isomeroreductase, EC 1.1.1.267
   NADP + 2-C-methyl-D-erythritol4-phosphate ⇌ NADPH + H+ + 1-deoxy-D-xylulose5-phosphate  (cytosol)
   Genes: ftu:FTT_1574c

4. (E)-4-hydroxy-3-methylbut-2-en-1-yl-diphosphate:oxidized ferredoxin, EC 1.17.7.1
   2-C-methyl-D-erythritol2-4-cyclodiphosphate + 2 H+ + 2 Reducedferredoxin ⇌ H2O + 1-Hydroxy-2-methyl-2-butenyl 4-diphosphate + 2 Oxidizedferredoxin  (cytosol)
   Genes: ftq:RO31_0695

5. (E)-4-hydroxy-3-methylbut-2-en-1-yl diphosphate reductase, EC 1.17.1.2
   1-Hydroxy-2-methyl-2-butenyl 4-diphosphate + NADH + H+ → H2O + NAD + DMAPP  (cytosol)
   Genes: sth:STH1670 or ftu:FTT_0833

6. (2E,6E)-farnesyl diphosphate synthetase, EC 2.5.1.1
   DMAPP + Isopentenyldiphosphate → PPi + H+ + Geranyldiphosphate  (cytosol)
   Genes: ftu:FTT_1562

7. (2E,6E)-farnesyl diphosphate synthase, EC 2.5.1.10
   Geranyldiphosphate + Isopentenyldiphosphate → PPi + H+ + Farnesyldiphosphate  (cytosol)
   Genes: ftu:FTT_1562

8. (2E,6E)-Farnesyl-Diphosphate:Isopentenyl-Diphosphate Farnesyltranstransferase (Adding 5 Isopentenyl Units), EC 2.5.1.90
   5 Isopentenyldiphosphate + Farnesyldiphosphate → Farnesylfarnesylgeraniol + 5 PPi + 5 H+  (cytosol)
   Genes: ftu:FTT_1044c

9. (E)-4-hydroxy-3-methylbut-2-en-1-yl diphosphate reductase, EC 1.17.1.2
   NADPH + H+ + 1-Hydroxy-2-methyl-2-butenyl 4-diphosphate → H2O + NADP + Isopentenyldiphosphate  (cytosol)
   Genes: sth:STH1670 or ftu:FTT_0833

10. Di-Trans,Poly-Cis-Decaprenyl-Diphosphate:Isopentenyl-Diphosphate, EC 2.5.1.31
   trans,trans,cis-Geranylgeranyl diphosphate + 7 Isopentenyldiphosphate → Bactoprenyl diphosphate + 7 PPi + 7 H+  (cytosol)
   Genes: ftw:FTW_1765

11. 2-C-methyl-D-erythritol 2,4-cyclodiphosphate synthase, EC 4.6.1.12
   CMP + 2-C-methyl-D-erythritol2-4-cyclodiphosphate → 2-phospho-4--cytidine5-diphospho-2-C-methyl-D-erythritol  (cytosol)
   Genes: ftu:FTT_1128